Fluorobenzoate degradation - Limnohabitans sp. YIMB22184
KEGG pathway liy00364
Organism: Limnohabitans sp. YIMB22184 (Prokaryotes > Bacteria > Betaproteobacteria > Limnohabitans)
The steps and any description are KEGG's general ones. This genome's genes are matched to them by orthology.
Only part of this genome's gene assignments is listed here.
Class: Metabolism > Xenobiotics biodegradation and metabolism

Reactions
* Bromoxynil => 3,5-Dibromo-4-hydroxybenzamide. Bromoxynil + H2O <=> 3,5-Dibromo-4-hydroxybenzamide (R07780, EC 4.2.1.84). Catalysed by nitrile hydratase subunit alpha: nthA (ACHEXL_00095).
